Starch and sucrose metabolism in Pseudomonas putida KT2440
Subsystem of RA12 (SystemsBioinformatics/pub-data), a genome-scale metabolic model of Pseudomonas putida KT2440. It holds 12 reactions and 13 genes.

- H2O + beta-D-Glucoside → D-Glucose + ROH in the system. D-Glucoside glucohydrolase (EC 3.2.1.21), encoded by PP_1403. Included by getKEGGModelFromOrganism (without HMMs)
- ATP + D-Glucose ⇌ ADP + D-Glucose 6-phosphate in the system. ATP:D-glucose 6-phosphotransferase (EC 2.7.1.1, 2.7.1.2), encoded by PP_1011. Included by getKEGGModelFromOrganism (without HMMs)
- D-Glucose 1-phosphate ⇌ D-Glucose 6-phosphate in the system. alpha-D-glucose 1,6-phosphomutase (EC 5.4.2.2, 5.4.2.5), encoded by PP_3578 or PP_1777 or PP_5288. Included by getKEGGModelFromOrganism (without HMMs)
- H2O + UDP-glucose ⇌ D-Glucose 1-phosphate + UMP in the system. UDP-glucose glucophosphohydrolase (EC 3.6.1.8, 3.6.1.9, 3.6.1.45), encoded by PP_1657. Included by getKEGGModelFromOrganism (without HMMs)
- UTP + D-Glucose 1-phosphate ⇌ Diphosphate + UDP-glucose in the system. UTP:alpha-D-glucose-1-phosphate uridylyltransferase (EC 2.7.7.9, 2.7.7.64), encoded by PP_3821. Included by getKEGGModelFromOrganism (without HMMs)
- Orthophosphate + Starch ⇌ D-Glucose 1-phosphate + Amylose in the system. 1,4-alpha-D-Glucan:orthophosphate alpha-D-glucosyltransferase (EC 2.4.1.1), encoded by PP_5041 or PP_4052. Included by getKEGGModelFromOrganism (without HMMs)
- Amylose ⇌ Starch in the system. 1,4-alpha-D-Glucan:1,4-alpha-D-glucan 6-alpha-D-(1,4-alpha-D-glucano)-transferase (EC 2.4.1.18), encoded by PP_4058. Included by getKEGGModelFromOrganism (without HMMs)
- Starch ⇌ Maltose + Dextrin in the system. 1,4-alpha-D-Glucan maltohydrolase (EC 3.2.1.1, 3.2.1.2, 3.2.1.133), encoded by PP_4059. Included by getKEGGModelFromOrganism (without HMMs)
- Maltose ⇌ alpha,alpha-Trehalose in the system. Maltose alpha-D-glucosylmutase (EC 5.4.99.16), encoded by PP_4059. Included by getKEGGModelFromOrganism (without HMMs)
- H2O + 1-alpha-D-[(1->4)-alpha-D-Glucosyl](n-1)-alpha-D-glucopyranoside ⇌ alpha,alpha-Trehalose + Maltodextrin in the system. 4-alpha-D-[(1->4)-alpha-D-glucano]trehalose glucanohydrolase (trehalose-producing) (EC 3.2.1.141), encoded by PP_4051. Included by getKEGGModelFromOrganism (without HMMs)
- Maltodextrin ⇌ 1-alpha-D-[(1->4)-alpha-D-Glucosyl](n-1)-alpha-D-glucopyranoside in the system. maltodextrin 1-alpha-D-glucosylmutase (EC 5.4.99.15), encoded by PP_4053. Included by getKEGGModelFromOrganism (without HMMs)
- H2O + Maltodextrin ⇌ Maltose in the system. maltodextrin maltohydrolase (EC 3.2.1.1, 3.2.1.2, 3.2.1.133), encoded by PP_4059. Included by getKEGGModelFromOrganism (without HMMs)